One subsystem of AGORA2 Salmonella enterica subsp enterica serovar Newport str CVM 22513, a genome-scale metabolic model of Salmonella enterica subsp enterica serovar Newport str CVM 22513, version 2.01: 440 reactions (part 1 of 2).

1. (S)-propane-1,2-diol diffusion extracellular to periplasm
   (S)-propane-1,2-diol [extracellular space] <=> (S)-propane-1,2-diol [periplasm]

2. S-Propane-1,2-diol facilitated transport, periplasmatic
   (S)-propane-1,2-diol [periplasm] <=> (S)-propane-1,2-diol [cytosol]

3. 1,5-Diaminopentane diffusion extracellular to periplasm
   1,5-Diaminopentane [extracellular space] <=> 1,5-Diaminopentane [periplasm]

4. Lysine/Cadaverine antiporter, periplasmatic
   1,5-Diaminopentane [cytosol] + H+ [periplasm] + L-lysine [periplasm] <=> 1,5-Diaminopentane [periplasm] + H+ [cytosol] + L-lysine [cytosol]

5. L-lysine reversible transport via proton symport, periplasmatic
   H+ [periplasm] + L-lysine [periplasm] <=> H+ [cytosol] + L-lysine [cytosol]

6. L-lysine transport out via proton antiport (cytoplasm to extracellular), periplasmatic
   H+ [periplasm] + L-lysine [cytosol] => H+ [cytosol] + L-lysine [periplasm]

7. L-lysine diffusion extracellular to periplasm
   L-lysine [extracellular space] <=> L-lysine [periplasm]

8. 1,5-Diaminopentane (cadaverine) export, periplasmatic
   1,5-Diaminopentane [cytosol] => 1,5-Diaminopentane [periplasm]

9. 2-Dehydro-3-deoxy-D-gluconate diffusion extracellular to periplasm
   2-Dehydro-3-deoxy-D-gluconate [extracellular space] <=> 2-Dehydro-3-deoxy-D-gluconate [periplasm]

10. 2-dehydro-3-deoxy-D-gluconate transport via proton symport, reversible, periplasmatic
   2-Dehydro-3-deoxy-D-gluconate [periplasm] + H+ [periplasm] <=> 2-Dehydro-3-deoxy-D-gluconate [cytosol] + H+ [cytosol]

11. 2-Demethylmenaquinone 8 diffusion extracellular to periplasm
   2-Demethylmenaquinone 8 [extracellular space] <=> 2-Demethylmenaquinone 8 [periplasm]

12. 2-Demethylmenaquinone 8 uptake via ABC transporter, periplasmatic
   2-Demethylmenaquinone 8 [periplasm] + ATP [cytosol] + H2O [cytosol] => 2-Demethylmenaquinone 8 [cytosol] + ADP [cytosol] + H+ [cytosol] + phosphate [cytosol]

13. (3,4-dihydroxyphenyl)acetate diffusion extracellular to periplasm
   (3,4-dihydroxyphenyl)acetate [extracellular space] <=> (3,4-dihydroxyphenyl)acetate [periplasm]

14. (3,4-dihydroxyphenyl)acetate transport in via proton symport reversible, periplasmatic
   (3,4-dihydroxyphenyl)acetate [periplasm] + H+ [periplasm] <=> (3,4-dihydroxyphenyl)acetate [cytosol] + H+ [cytosol]

15. L-dopa diffusion extracellular to periplasm
   L-dopa [extracellular space] <=> L-dopa [periplasm]

16. L-Dopa/Dopamine antiport, periplasmatic
   L-dopa [periplasm] + Dopamine [cytosol] <=> L-dopa [cytosol] + Dopamine [periplasm]

17. Dopamine diffusion extracellular to periplasm
   Dopamine [extracellular space] <=> Dopamine [periplasm]

18. 3-Hydroxyphenylacetate diffusion extracellular to periplasm
   3-Hydroxyphenylacetate [extracellular space] <=> 3-Hydroxyphenylacetate [periplasm]

19. 3-Hydroxyphenylacetate transport in via proton symport reversible, periplasmatic
   3-Hydroxyphenylacetate [periplasm] + H+ [periplasm] <=> 3-Hydroxyphenylacetate [cytosol] + H+ [cytosol]

20. 4-Aminobutanoate diffusion extracellular to periplasm
   4-Aminobutanoate [extracellular space] <=> 4-Aminobutanoate [periplasm]

21. Transport of 4-Aminobutyrate  via Proton Symport, Reversible, periplasmatic
   4-Aminobutanoate [periplasm] + H+ [periplasm] <=> 4-Aminobutanoate [cytosol] + H+ [cytosol]

22. (4-hydroxyphenyl)acetaldehyde diffusion extracellular to periplasm
   (4-hydroxyphenyl)acetaldehyde [extracellular space] <=> (4-hydroxyphenyl)acetaldehyde [periplasm]

23. (4-hydroxyphenyl)acetaldehyde transport in via proton symport reversible, periplasmatic
   (4-hydroxyphenyl)acetaldehyde [periplasm] + H+ [periplasm] <=> (4-hydroxyphenyl)acetaldehyde [cytosol] + H+ [cytosol]

24. 5-aminosalicylic acid (Mesalamine) diffusion extracellular to periplasm
   5-Aminosalicylic Acid (Mesalamine) [extracellular space] <=> 5-Aminosalicylic Acid (Mesalamine) [periplasm]

25. 5-aminosalicylic acid permease, periplasmatic
   5-Aminosalicylic Acid (Mesalamine) [periplasm] <=> 5-Aminosalicylic Acid (Mesalamine) [cytosol]

26. 5-Fluorouracil diffusion extracellular to periplasm
   5-Fluorouracil [extracellular space] <=> 5-Fluorouracil [periplasm]

27. 5-Fluorouracil transport via Faciliated Diffusion, periplasmatic
   5-Fluorouracil [periplasm] <=> 5-Fluorouracil [cytosol]

28. 7-Aminoclonazepam diffusion extracellular to periplasm
   7-Aminoclonazepam [extracellular space] <=> 7-Aminoclonazepam [periplasm]

29. N-Acetyl-5-Aminosalicylic Acid permease, periplasmatic
   N-Acetyl-5-Aminosalicylic Acid [cytosol] <=> N-Acetyl-5-Aminosalicylic Acid [periplasm]

30. N-Acetyl-5-Aminosalicylic Acid diffusion extracellular to periplasm
   N-Acetyl-5-Aminosalicylic Acid [extracellular space] <=> N-Acetyl-5-Aminosalicylic Acid [periplasm]

31. acetaldehyde diffusion extracellular to periplasm
   Acetaldehyde [extracellular space] <=> Acetaldehyde [periplasm]

32. Acetaldehyde Reversible Transport, periplasmatic
   Acetaldehyde [periplasm] <=> Acetaldehyde [cytosol]

33. N-acetyl-D-glucosamine diffusion extracellular to periplasm
   N-acetyl-D-glucosamine [extracellular space] <=> N-acetyl-D-glucosamine [periplasm]

34. N-acetylglucosamine transport via proton symport irreversible, periplasmatic
   N-acetyl-D-glucosamine [periplasm] + H+ [periplasm] => N-acetyl-D-glucosamine [cytosol] + H+ [cytosol]

35. N-Acetyl-D-glucosamine transport via PEP:Pyr PTS, periplasmatic
   N-acetyl-D-glucosamine [periplasm] + Phosphoenolpyruvate [cytosol] => N-acetyl-D-glucosamine 6-phosphate(2-) [cytosol] + Pyruvate [cytosol]

36. Transport of Pyruvate Reversible via Proton Symport, periplasmatic
   H+ [periplasm] + Pyruvate [periplasm] <=> H+ [cytosol] + Pyruvate [cytosol]

37. N-Acetylisoniazid permease, periplasmatic
   N-Acetylisoniazid [cytosol] <=> N-Acetylisoniazid [periplasm]

38. N-Acetylisoniazid diffusion extracellular to periplasm
   N-Acetylisoniazid [extracellular space] <=> N-Acetylisoniazid [periplasm]

39. N-acetylneuraminate diffusion extracellular to periplasm
   N-acetylneuraminate [extracellular space] <=> N-acetylneuraminate [periplasm]

40. N-acetylneuraminic acid uptake via ABC transporter, periplasmatic
   N-acetylneuraminate [periplasm] + ATP [cytosol] + H2O [cytosol] => N-acetylneuraminate [cytosol] + ADP [cytosol] + H+ [cytosol] + phosphate [cytosol]

41. acetate diffusion extracellular to periplasm
   Acetate [extracellular space] <=> Acetate [periplasm]

42. acetate transporter, periplasmatic
   Acetate [periplasm] <=> Acetate [cytosol]

43. Adenine diffusion extracellular to periplasm
   Adenine [extracellular space] <=> Adenine [periplasm]

44. Adenosine diffusion extracellular to periplasm
   Adenosine [extracellular space] <=> Adenosine [periplasm]

45. Adenosine Transport Cnt3, periplasmatic
   Adenosine [periplasm] + H+ [periplasm] <=> Adenosine [cytosol] + H+ [cytosol]

46. Adenosylcobalamin diffusion extracellular to periplasm
   Adenosylcobalamin [extracellular space] <=> Adenosylcobalamin [periplasm]

47. Adenosylcobalamin transport via ABC system, periplasmatic
   Adenosylcobalamin [periplasm] + ATP [cytosol] + H2O [cytosol] => Adenosylcobalamin [cytosol] + ADP [cytosol] + H+ [cytosol] + phosphate [cytosol]

48. Release of B12 by SIMPle Diffusion, periplasmatic
   Adenosylcobalamin [cytosol] => Adenosylcobalamin [periplasm]

49. 2-Oxoglutarate diffusion extracellular to periplasm
   2-Oxoglutarate [extracellular space] <=> 2-Oxoglutarate [periplasm]

50. 2-oxoglutarate reversible transport via symport, periplasmatic
   2-Oxoglutarate [periplasm] + H+ [periplasm] <=> 2-Oxoglutarate [cytosol] + H+ [cytosol]

51. L-alanyl-L-aspartate diffusion extracellular to periplasm
   L-alanyl-L-aspartate [extracellular space] <=> L-alanyl-L-aspartate [periplasm]

52. L-alanyl-L-aspartate transport via ABC system, periplasmatic
   L-alanyl-L-aspartate [periplasm] + ATP [cytosol] + H2O [cytosol] => ADP [cytosol] + L-alanyl-L-aspartate [cytosol] + H+ [cytosol] + phosphate [cytosol]

53. L-alanyl-L-glutamine diffusion extracellular to periplasm
   L-alanyl-L-glutamine [extracellular space] <=> L-alanyl-L-glutamine [periplasm]

54. L-alanyl-L-glutamine transport via ABC system, periplasmatic
   L-alanyl-L-glutamine [periplasm] + ATP [cytosol] + H2O [cytosol] => ADP [cytosol] + L-alanyl-L-glutamine [cytosol] + H+ [cytosol] + phosphate [cytosol]

55. L-alanyl-L-glutamate diffusion extracellular to periplasm
   L-alanyl-L-glutamate [extracellular space] <=> L-alanyl-L-glutamate [periplasm]

56. L-alanyl-L-glutamate transport via ABC system, periplasmatic
   L-alanyl-L-glutamate [periplasm] + ATP [cytosol] + H2O [cytosol] => ADP [cytosol] + L-alanyl-L-glutamate [cytosol] + H+ [cytosol] + phosphate [cytosol]

57. L-alanylglycine diffusion extracellular to periplasm
   L-alanylglycine [extracellular space] <=> L-alanylglycine [periplasm]

58. L-alanylglycine transport via ABC system, periplasmatic
   L-alanylglycine [periplasm] + ATP [cytosol] + H2O [cytosol] => ADP [cytosol] + L-alanylglycine [cytosol] + H+ [cytosol] + phosphate [cytosol]

59. L-alanyl-L-histidine diffusion extracellular to periplasm
   L-alanyl-L-histidine [extracellular space] <=> L-alanyl-L-histidine [periplasm]

60. L-alanyl-L-histidine transport via ABC system, periplasmatic
   L-alanyl-L-histidine [periplasm] + ATP [cytosol] + H2O [cytosol] => ADP [cytosol] + L-alanyl-L-histidine [cytosol] + H+ [cytosol] + phosphate [cytosol]

61. L-alanyl-L-leucine diffusion extracellular to periplasm
   L-alanyl-L-leucine [extracellular space] <=> L-alanyl-L-leucine [periplasm]

62. L-alanyl-L-leucine transport via ABC system, periplasmatic
   L-alanyl-L-leucine [periplasm] + ATP [cytosol] + H2O [cytosol] => ADP [cytosol] + L-alanyl-L-leucine [cytosol] + H+ [cytosol] + phosphate [cytosol]

63. L-alanyl-L-threonine diffusion extracellular to periplasm
   L-alanyl-L-threonine [extracellular space] <=> L-alanyl-L-threonine [periplasm]

64. L-alanyl-L-threonine transport via ABC system, periplasmatic
   L-alanyl-L-threonine [periplasm] + ATP [cytosol] + H2O [cytosol] => ADP [cytosol] + L-alanyl-L-threonine [cytosol] + H+ [cytosol] + phosphate [cytosol]

65. D-alanine diffusion extracellular to periplasm
   D-alanine [extracellular space] <=> D-alanine [periplasm]

66. D-Alanine Transport via Proton Symport, periplasmatic
   D-alanine [periplasm] + H+ [periplasm] <=> D-alanine [cytosol] + H+ [cytosol]

67. L-alanine diffusion extracellular to periplasm
   L-alanine [extracellular space] <=> L-alanine [periplasm]

68. Transport of Alanine via Pat4, periplasmatic
   L-alanine [periplasm] <=> L-alanine [cytosol]

69. L-alanine transport in via proton symport, periplasmatic
   L-alanine [periplasm] + H+ [periplasm] => L-alanine [cytosol] + H+ [cytosol]

70. Allantoin diffusion extracellular to periplasm
   Allantoin [extracellular space] <=> Allantoin [periplasm]

71. Allatoin transport in via proton symport, periplasmatic
   Allantoin [periplasm] + H+ [periplasm] <=> Allantoin [cytosol] + H+ [cytosol]

72. 7-Amino Nitrozepam diffusion extracellular to periplasm
   7-Amino Nitrozepam [extracellular space] <=> 7-Amino Nitrozepam [periplasm]

73. Arabinotriose diffusion extracellular to periplasm
   Arabinotriose [extracellular space] <=> Arabinotriose [periplasm]

74. D-Arabinose diffusion extracellular to periplasm
   D-Arabinose [extracellular space] <=> D-Arabinose [periplasm]

75. D-Arabinose transport via proton symport, periplasmatic
   D-Arabinose [periplasm] + H+ [periplasm] <=> D-Arabinose [cytosol] + H+ [cytosol]

76. L-arabinose diffusion extracellular to periplasm
   L-arabinose [extracellular space] <=> L-arabinose [periplasm]

77. L-arabinose transport via ABC system, periplasmatic, EC 3.6.3.17
   L-arabinose [periplasm] + ATP [cytosol] + H2O [cytosol] => ADP [cytosol] + L-arabinose [cytosol] + H+ [cytosol] + phosphate [cytosol]

78. Arbutin diffusion extracellular to periplasm
   Arbutin [extracellular space] <=> Arbutin [periplasm]

79. arbutin transport via PEP:Pyr PTS, periplasmatic
   Arbutin [periplasm] + Phosphoenolpyruvate [cytosol] => Arbutin 6-phosphate [cytosol] + Pyruvate [cytosol]

80. L-arginine diffusion extracellular to periplasm
   L-arginine [extracellular space] <=> L-arginine [periplasm]

81. Y+Lat2 Utilized Transport, periplasmatic
   L-arginine [periplasm] + Ornithine [cytosol] <=> L-arginine [cytosol] + Ornithine [periplasm]

82. ornithine transport via ABC system, periplasmatic, EC 3.6.3.21
   ATP [cytosol] + H2O [cytosol] + Ornithine [periplasm] => ADP [cytosol] + H+ [cytosol] + Ornithine [cytosol] + phosphate [cytosol]

83. orntithine reversible transport in via proton symport, periplasmatic
   H+ [periplasm] + Ornithine [periplasm] <=> H+ [cytosol] + Ornithine [cytosol]

84. putrescine/ornithine antiporter, periplasmatic
   Ornithine [cytosol] + Putrescine [periplasm] <=> Ornithine [periplasm] + Putrescine [cytosol]

85. Ornithine diffusion extracellular to periplasm
   Ornithine [extracellular space] <=> Ornithine [periplasm]

86. L-aspartate diffusion extracellular to periplasm
   L-aspartate [extracellular space] <=> L-aspartate [periplasm]

87. L-aspartate transport via ABC system, periplasmatic, EC 3.6.3.21
   L-aspartate [periplasm] + ATP [cytosol] + H2O [cytosol] => ADP [cytosol] + L-aspartate [cytosol] + H+ [cytosol] + phosphate [cytosol]

88. Aspartate transport via proton symport (2 H) irreversible, periplasmatic
   L-aspartate [periplasm] + 2 H+ [periplasm] => L-aspartate [cytosol] + 2 H+ [cytosol]

89. L-asparate transport via proton symport (3 H), periplasmatic
   L-aspartate [periplasm] + 3 H+ [periplasm] => L-aspartate [cytosol] + 3 H+ [cytosol]

90. (R)-3-hydroxybutyrate diffusion extracellular to periplasm
   (R)-3-hydroxybutyrate [extracellular space] <=> (R)-3-hydroxybutyrate [periplasm]

91. Transport of (R)-3-hydroxybutanoate [extraorganism-cytosol](passive), periplasmatic
   (R)-3-hydroxybutyrate [periplasm] <=> (R)-3-hydroxybutyrate [cytosol]

92. Benzamide transport via proton symport, periplasm
   Benzamide [periplasm] + H+ [periplasm] <=> Benzamide [cytosol] + H+ [cytosol]

93. beta-glucuronidase reaction product export Benzoate, periplasmatic
   benzoate [cytosol] => benzoate [periplasm]

94. benzoate diffusion extracellular to periplasm
   benzoate [extracellular space] <=> benzoate [periplasm]

95. chenodeoxycholate diffusion extracellular to periplasm
   chenodeoxycholate [extracellular space] <=> chenodeoxycholate [periplasm]

96. calcium(2+) diffusion extracellular to periplasm, EC 3.6.3.8
   calcium(2+) [extracellular space] <=> calcium(2+) [periplasm]

97. Calcium transport via proton antiport, irreversible, periplasmatic
   calcium(2+) [periplasm] + H+ [cytosol] => calcium(2+) [cytosol] + H+ [periplasm]

98. Cob(I)alamin diffusion extracellular to periplasm
   Cob(I)alamin [extracellular space] <=> Cob(I)alamin [periplasm]

99. Cob(1)alamin transport via ABC system, periplasmatic, EC 3.6.3.33
   ATP [cytosol] + Cob(I)alamin [periplasm] + H2O [cytosol] => ADP [cytosol] + Cob(I)alamin [cytosol] + H+ [cytosol] + phosphate [cytosol]

100. Cobalamin secretion, periplasmatic
   Cob(I)alamin [cytosol] => Cob(I)alamin [periplasm]

101. Cob(II)alamin diffusion extracellular to periplasm
   Cob(II)alamin [extracellular space] <=> Cob(II)alamin [periplasm]

102. Cob(II)alamin transport via ABC system, periplasmatic
   ATP [cytosol] + Cob(II)alamin [periplasm] + H2O [cytosol] => ADP [cytosol] + Cob(II)alamin [cytosol] + H+ [cytosol] + phosphate [cytosol]

103. cadmium transport out via ABC system, periplasmatic
   ATP [cytosol] + Cadmium [cytosol] + H2O [cytosol] => ADP [cytosol] + Cadmium [periplasm] + H+ [cytosol] + phosphate [cytosol]

104. Cadmium diffusion extracellular to periplasm
   Cadmium [extracellular space] <=> Cadmium [periplasm]

105. L-cysteinylglycine diffusion extracellular to periplasm
   L-cysteinylglycine [extracellular space] <=> L-cysteinylglycine [periplasm]

106. L-cysteinylglycine transport via ABC system, periplasmatic
   ATP [cytosol] + L-cysteinylglycine [periplasm] + H2O [cytosol] => ADP [cytosol] + L-cysteinylglycine [cytosol] + H+ [cytosol] + phosphate [cytosol]

107. Chloramphenicol diffusion extracellular to periplasm
   Chloramphenicol [extracellular space] <=> Chloramphenicol [periplasm]

108. Cholate diffusion extracellular to periplasm
   Cholate [extracellular space] <=> Cholate [periplasm]

109. Citrate diffusion extracellular to periplasm
   Citrate [extracellular space] <=> Citrate [periplasm]

110. citrate transport in via proton symport, periplasmatic
   Citrate [periplasm] + H+ [periplasm] => Citrate [cytosol] + H+ [cytosol]

111. Citrate transport via succinate antiport, periplasmatic
   Citrate [periplasm] + Succinate [cytosol] <=> Citrate [cytosol] + Succinate [periplasm]

112. succinate transport via proton symport (2 H), periplasmatic
   2 H+ [periplasm] + Succinate [periplasm] => 2 H+ [cytosol] + Succinate [cytosol]

113. Succinate transport via diffusion, periplasmatic
   Succinate [cytosol] <=> Succinate [periplasm]

114. Succintate transport via proton symport (3 H), periplasmatic
   3 H+ [periplasm] + Succinate [periplasm] => 3 H+ [cytosol] + Succinate [cytosol]

115. Succinate diffusion extracellular to periplasm
   Succinate [extracellular space] <=> Succinate [periplasm]

116. Chloride diffusion extracellular to periplasm
   Chloride [extracellular space] <=> Chloride [periplasm]

117. Major Facilitator(MFS) TCDB:2.A.1.14.6, periplasmatic
   Chloride [periplasm] <=> Chloride [cytosol]

118. carbon dioxide diffusion extracellular to periplasm
   CO2 [extracellular space] <=> CO2 [periplasm]

119. CO2 Transporter via Diffusion, periplasmatic
   CO2 [periplasm] <=> CO2 [cytosol]

120. Co2+ diffusion extracellular to periplasm
   Co2+ [extracellular space] <=> Co2+ [periplasm]

121. cobalt transport in/out via permease (no H+), periplasmatic
   Co2+ [cytosol] <=> Co2+ [periplasm]

122. L-Carnitine diffusion extracellular to periplasm
   L-Carnitine [extracellular space] <=> L-Carnitine [periplasm]

123. Carnitine/butyrobetaine antiporter, periplasmatic
   L-Carnitine [periplasm] + gamma-butyrobetaine [cytosol] <=> L-Carnitine [cytosol] + gamma-butyrobetaine [periplasm]

124. gamma-butyrobetaine diffusion extracellular to periplasm
   gamma-butyrobetaine [extracellular space] <=> gamma-butyrobetaine [periplasm]

125. cytosine diffusion extracellular to periplasm
   cytosine [extracellular space] <=> cytosine [periplasm]

126. cytosine transport in via proton symport, periplasmatic
   cytosine [periplasm] + H+ [periplasm] => cytosine [cytosol] + H+ [cytosol]

127. crotonobetaine diffusion extracellular to periplasm
   crotonobetaine [extracellular space] <=> crotonobetaine [periplasm]

128. Crotonobetaine transport, periplasmatic
   crotonobetaine [cytosol] => crotonobetaine [periplasm]

129. Cu2+ diffusion extracellular to periplasm
   Cu2+ [extracellular space] <=> Cu2+ [periplasm]

130. Copper transport via ABC system, periplasmatic
   ATP [cytosol] + Cu2+ [periplasm] + H2O [cytosol] => ADP [cytosol] + Cu2+ [cytosol] + H+ [cytosol] + phosphate [cytosol]

131. Copper export via ATPase, periplasmatic
   ATP [cytosol] + Cu2+ [cytosol] + H2O [cytosol] => ADP [cytosol] + Cu2+ [periplasm] + H+ [cytosol] + phosphate [cytosol]

132. L-cysteine diffusion extracellular to periplasm
   L-cysteine [extracellular space] <=> L-cysteine [periplasm]

133. L-cysteine reversible transport via proton symport, periplasmatic
   L-cysteine [periplasm] + H+ [periplasm] <=> L-cysteine [cytosol] + H+ [cytosol]

134. Cytidine diffusion extracellular to periplasm
   Cytidine [extracellular space] <=> Cytidine [periplasm]

135. Cytidine Transport in via Proton Symport, Reversible, periplasmatic
   Cytidine [periplasm] + H+ [periplasm] <=> Cytidine [cytosol] + H+ [cytosol]

136. Clonazepam diffusion extracellular to periplasm
   Clonazepam [extracellular space] <=> Clonazepam [periplasm]

137. 2-deoxyadenosine diffusion extracellular to periplasm
   2-deoxyadenosine [extracellular space] <=> 2-deoxyadenosine [periplasm]

138. deoxyadenosine transport in via proton symport reversible, periplasmatic
   2-deoxyadenosine [periplasm] + H+ [periplasm] <=> 2-deoxyadenosine [cytosol] + H+ [cytosol]

139. deoxycholic acid diffusion extracellular to periplasm
   deoxycholic acid [extracellular space] <=> deoxycholic acid [periplasm]

140. Deoxycytidine diffusion extracellular to periplasm
   Deoxycytidine [extracellular space] <=> Deoxycytidine [periplasm]

141. deoxycytidine transport in via proton symport reversible, periplasmatic
   Deoxycytidine [periplasm] + H+ [periplasm] <=> Deoxycytidine [cytosol] + H+ [cytosol]

142. Gemcitabine diffusion extracellular to periplasm
   Gemcitabine [extracellular space] <=> Gemcitabine [periplasm]

143. Cytidine Deaminase (Gemcitabine), periplasmatic
   Gemcitabine + H2O + H+ => 2,2-Difluorodeoxyuridine + Ammonium  (periplasm)

144. 2,2-Difluorodeoxyuridine diffusion extracellular to periplasm
   2,2-Difluorodeoxyuridine [extracellular space] <=> 2,2-Difluorodeoxyuridine [periplasm]

145. glycochenodeoxycholate diffusion extracellular to periplasm
   glycochenodeoxycholate [extracellular space] <=> glycochenodeoxycholate [periplasm]

146. Deoxyguanosine diffusion extracellular to periplasm
   Deoxyguanosine [extracellular space] <=> Deoxyguanosine [periplasm]

147. deoxyguanosine transport in via proton symport, periplasmatic
   Deoxyguanosine [periplasm] + H+ [periplasm] => Deoxyguanosine [cytosol] + H+ [cytosol]

148. 5,6-Dihydro-5-fluorouracil diffusion extracellular to periplasm
   5,6-Dihydro-5-fluorouracil [extracellular space] <=> 5,6-Dihydro-5-fluorouracil [periplasm]

149. 5,6-Dihydro 5-Fluoro Uracil Transport via Faciliated Diffusion, periplasmatic
   5,6-Dihydro-5-fluorouracil [periplasm] <=> 5,6-Dihydro-5-fluorouracil [cytosol]

150. Deoxyinosine diffusion extracellular to periplasm
   Deoxyinosine [extracellular space] <=> Deoxyinosine [periplasm]

151. deoxyinosine transport in via proton symport, periplasmatic
   Deoxyinosine [periplasm] + H+ [periplasm] => Deoxyinosine [cytosol] + H+ [cytosol]

152. Dimethyl sulfoxide diffusion extracellular to periplasm
   Dimethyl sulfoxide [extracellular space] <=> Dimethyl sulfoxide [periplasm]

153. Dimethyl sulfide diffusion extracellular to periplasm
   Dimethyl sulfide [extracellular space] <=> Dimethyl sulfide [periplasm]

154. 2-deoxy-D-ribose diffusion extracellular to periplasm
   2-deoxy-D-ribose [extracellular space] <=> 2-deoxy-D-ribose [periplasm]

155. Deoxyribose transport via ABC system, periplasmatic
   ATP [cytosol] + 2-deoxy-D-ribose [periplasm] + H2O [cytosol] => ADP [cytosol] + 2-deoxy-D-ribose [cytosol] + H+ [cytosol] + phosphate [cytosol]

156. Deoxyuridine diffusion extracellular to periplasm
   Deoxyuridine [extracellular space] <=> Deoxyuridine [periplasm]

157. deoxyuridine transport in via proton symport, periplasmatic
   Deoxyuridine [periplasm] + H+ [periplasm] => Deoxyuridine [cytosol] + H+ [cytosol]

158. etha[c] diffusion extracellular to periplasm
   Ethanolamine [extracellular space] <=> Ethanolamine [periplasm]

159. Ethanolamine transport in via proton symport, periplasmatic
   Ethanolamine [periplasm] + H+ [periplasm] => Ethanolamine [cytosol] + H+ [cytosol]

160. ethanol diffusion extracellular to periplasm
   Ethanol [extracellular space] <=> Ethanol [periplasm]

161. ethanol reversible transport via proton symport, periplasmatic
   Ethanol [periplasm] + H+ [periplasm] <=> Ethanol [cytosol] + H+ [cytosol]

162. 5-Fluorocytosine diffusion extracellular to periplasm
   5-Fluorocytosine [extracellular space] <=> 5-Fluorocytosine [periplasm]

163. 5-fluorocytosine transport via Faciliated Diffusion, periplasmatic
   5-Fluorocytosine [periplasm] <=> 5-Fluorocytosine [cytosol]

164. Fe2+ diffusion extracellular to periplasm
   Fe2+ [extracellular space] <=> Fe2+ [periplasm]

165. iron (II) transport via ABC system, periplasmatic
   ATP [cytosol] + Fe2+ [periplasm] + H2O [cytosol] => ADP [cytosol] + Fe2+ [cytosol] + H+ [cytosol] + phosphate [cytosol]

166. Fe3+ diffusion extracellular to periplasm
   Fe3+ [extracellular space] <=> Fe3+ [periplasm]

167. iron (III) transport via ABC system, periplasmatic, EC 3.6.3.30
   ATP [cytosol] + Fe3+ [periplasm] + H2O [cytosol] => ADP [cytosol] + Fe3+ [cytosol] + H+ [cytosol] + phosphate [cytosol]

168. Ferrichrome diffusion extracellular to periplasm
   Ferrichrome [extracellular space] <=> Ferrichrome [periplasm]

169. Ferrichrome transport via ABC module, periplasmatic, EC 3.6.3.34
   ATP [cytosol] + Ferrichrome [periplasm] + H2O [cytosol] => ADP [cytosol] + Ferrichrome [cytosol] + H+ [cytosol] + phosphate [cytosol]

170. Formate diffusion extracellular to periplasm
   Formate [extracellular space] <=> Formate [periplasm]

171. formate transport in via proton symport, periplasmatic
   Formate [periplasm] + H+ [periplasm] <=> Formate [cytosol] + H+ [cytosol]

172. D-Fructose diffusion extracellular to periplasm
   D-Fructose [extracellular space] <=> D-Fructose [periplasm]

173. D-fructose transport via PEP:Pyr PTS, periplasmatic
   D-Fructose [periplasm] + Phosphoenolpyruvate [cytosol] => D-Fructose 1-phosphate [cytosol] + Pyruvate [cytosol]

174. L-Fucose 1-phosphate diffusion extracellular to periplasm
   L-Fucose 1-phosphate [extracellular space] <=> L-Fucose 1-phosphate [periplasm]

175. Fucose 1-phosphate transport via phosphate antiport, periplasmatic
   L-Fucose 1-phosphate [periplasm] + 2 phosphate [cytosol] <=> L-Fucose 1-phosphate [cytosol] + 2 phosphate [periplasm]

176. L-fucose diffusion extracellular to periplasm
   L-fucose [extracellular space] <=> L-fucose [periplasm]

177. L-fucose transport via proton symport (2 per proton), periplasmatic
   2 L-fucose [periplasm] + H+ [periplasm] <=> 2 L-fucose [cytosol] + H+ [cytosol]

178. Fumarate diffusion extracellular to periplasm
   Fumarate [extracellular space] <=> Fumarate [periplasm]

179. Fumarate transport via proton symport (2 H), periplasmatic
   Fumarate [periplasm] + 2 H+ [periplasm] => Fumarate [cytosol] + 2 H+ [cytosol]

180. fumarate reversible transport via symport, periplasmatic
   Fumarate [periplasm] + H+ [periplasm] <=> Fumarate [cytosol] + H+ [cytosol]

181. D-Glucose 6-phosphate diffusion extracellular to periplasm
   D-Glucose 6-phosphate [extracellular space] <=> D-Glucose 6-phosphate [periplasm]

182. Glucose-6-phosphate transport via phosphate antiport, periplasmatic
   D-Glucose 6-phosphate [periplasm] + 2 phosphate [cytosol] => D-Glucose 6-phosphate [cytosol] + 2 phosphate [periplasm]

183. D-Galactonate diffusion extracellular to periplasm
   D-Galactonate [extracellular space] <=> D-Galactonate [periplasm]

184. D-galactonate transport via proton symport, reversible, periplasmatic
   D-Galactonate [periplasm] + H+ [periplasm] <=> D-Galactonate [cytosol] + H+ [cytosol]

185. D-Galactarate diffusion extracellular to periplasm
   D-Galactarate [extracellular space] <=> D-Galactarate [periplasm]

186. galactarate transport in via proton symport, periplasmatic
   D-Galactarate [periplasm] + H+ [periplasm] <=> D-Galactarate [cytosol] + H+ [cytosol]

187. galactitol diffusion extracellular to periplasm
   galactitol [extracellular space] <=> galactitol [periplasm]

188. Galactitol transport via PEP:Pyr PTS, periplasmatic
   galactitol [periplasm] + Phosphoenolpyruvate [cytosol] => Galactitol 1-phosphate [cytosol] + Pyruvate [cytosol]

189. galacturonate transport in via proton symport, periplasmatic
   D-Galacturonate [cytosol] + H+ [cytosol] <=> D-Galacturonate [periplasm] + H+ [periplasm]

190. D-Galacturonate diffusion extracellular to periplasm
   D-Galacturonate [extracellular space] <=> D-Galacturonate [periplasm]

191. D-Galactose diffusion extracellular to periplasm
   D-Galactose [extracellular space] <=> D-Galactose [periplasm]

192. D-galactose transport via ABC system, periplasmatic, EC 3.6.3.17
   ATP [cytosol] + D-Galactose [periplasm] + H2O [cytosol] => ADP [cytosol] + D-Galactose [cytosol] + H+ [cytosol] + phosphate [cytosol]

193. D-Galactose Transport via Proton Symport, periplasmatic
   D-Galactose [periplasm] + 2 H+ [periplasm] <=> D-Galactose [cytosol] + 2 H+ [cytosol]

194. D-Glucosamine diffusion extracellular to periplasm
   D-Glucosamine [extracellular space] <=> D-Glucosamine [periplasm]

195. D-glucosamine transport via PEP:Pyr PTS, periplasmatic
   D-Glucosamine [periplasm] + Phosphoenolpyruvate [cytosol] => D-Glucosamine 6-phosphate [cytosol] + Pyruvate [cytosol]

196. glucosamine transport (proton symport), periplasmatic
   D-Glucosamine [periplasm] + H+ [periplasm] <=> D-Glucosamine [cytosol] + H+ [cytosol]

197. gamma-butyrobetaine transport, periplasmatic
   gamma-butyrobetaine [cytosol] => gamma-butyrobetaine [periplasm]

198. glycolaldehyde diffusion extracellular to periplasm
   glycolaldehyde [extracellular space] <=> glycolaldehyde [periplasm]

199. Glycoaldehydye reversible transport, periplasmatic
   glycolaldehyde [periplasm] <=> glycolaldehyde [cytosol]

200. Glycocholate diffusion extracellular to periplasm
   glycocholate [extracellular space] <=> glycocholate [periplasm]

201. D-gluconate diffusion extracellular to periplasm
   D-gluconate [extracellular space] <=> D-gluconate [periplasm]

202. D-gluconate transport via proton symport, reversible, periplasmatic
   D-gluconate [periplasm] + H+ [periplasm] <=> D-gluconate [cytosol] + H+ [cytosol]

203. D-glucarate(2-) diffusion extracellular to periplasm
   D-glucarate(2-) [extracellular space] <=> D-glucarate(2-) [periplasm]

204. glucarate transport in via proton symport, periplasmatic
   D-glucarate(2-) [periplasm] + H+ [periplasm] <=> D-glucarate(2-) [cytosol] + H+ [cytosol]

205. D-glucuronate diffusion extracellular to periplasm
   D-glucuronate [extracellular space] <=> D-glucuronate [periplasm]

206. glucuronate transport in via proton symport, periplasmatic
   D-glucuronate [periplasm] + H+ [periplasm] <=> D-glucuronate [cytosol] + H+ [cytosol]

207. D-glucose diffusion extracellular to periplasm
   D-glucose [extracellular space] <=> D-glucose [periplasm]

208. D-glucose transport via ABC system, periplasmatic, EC 3.6.3.17
   ATP [cytosol] + D-glucose [periplasm] + H2O [cytosol] => ADP [cytosol] + D-glucose [cytosol] + H+ [cytosol] + phosphate [cytosol]

209. D-glucose transport via PEP:Pyr PTS, periplasmatic
   D-glucose [periplasm] + Phosphoenolpyruvate [cytosol] => D-Glucose 6-phosphate [cytosol] + Pyruvate [cytosol]

210. D-glucose transport in via proton symport, periplasmatic
   D-glucose [periplasm] + H+ [periplasm] => D-glucose [cytosol] + H+ [cytosol]

211. L-glutamine diffusion extracellular to periplasm
   L-glutamine [extracellular space] <=> L-glutamine [periplasm]

212. L-glutamine transport via ABC system, periplasmatic, EC 3.6.3.21
   ATP [cytosol] + L-glutamine [periplasm] + H2O [cytosol] => ADP [cytosol] + L-glutamine [cytosol] + H+ [cytosol] + phosphate [cytosol]

213. L-glutamate diffusion extracellular to periplasm
   L-glutamate [extracellular space] <=> L-glutamate [periplasm]

214. L-glutamate transport via ABC system, periplasmatic, EC 3.6.3.21
   ATP [cytosol] + L-glutamate [periplasm] + H2O [cytosol] => ADP [cytosol] + L-glutamate [cytosol] + H+ [cytosol] + phosphate [cytosol]

215. L-glutamate transport via proton symport, reversible, periplasmatic
   L-glutamate [periplasm] + H+ [periplasm] <=> L-glutamate [cytosol] + H+ [cytosol]

216. Major Facilitator (Mfs) Tcdb:2.A.18.6.3, periplasmatic
   L-glutamate [periplasm] + Sodium [periplasm] => L-glutamate [cytosol] + Sodium [cytosol]

217. Glycyl-L-asparagine diffusion extracellular to periplasm
   Glycyl-L-asparagine [extracellular space] <=> Glycyl-L-asparagine [periplasm]

218. Glycyl-L-asparagine transport via ABC system, periplasmatic
   ATP [cytosol] + Glycyl-L-asparagine [periplasm] + H2O [cytosol] => ADP [cytosol] + Glycyl-L-asparagine [cytosol] + H+ [cytosol] + phosphate [cytosol]

Subsystem: Transport, periplasmatic